trehalose biosynthesis IV in an organism or community that the file does not name
Subsystem of LPlantarum (Anna-cell/mimeco), a genome-scale metabolic model of an organism or community that the file does not name. It holds 3 reactions and 5 genes.

- Maltose <=> TRHL in the cytosol. Maltose alpha-D-glucosylmutase (EC 5.4.99.16), encoded by WP_003641769.1 or WP_003641784.1 or WP_003641787.1 or WP_022638380.1 or WP_022638496.1. KEGG R01557, R06218; MetaNetX MNXR101757.
- alpha-Maltose <=> TRHL in the cytosol. Maltose alpha-D-glucosylmutase (EC 5.4.99.16), encoded by WP_003641769.1 or WP_003641784.1 or WP_003641787.1 or WP_022638380.1 or WP_022638496.1.
- beta-Maltose <=> TRHL in the cytosol. Maltose alpha-D-glucosylmutase (EC 5.4.99.16), encoded by WP_003641769.1 or WP_003641784.1 or WP_003641787.1 or WP_022638380.1 or WP_022638496.1.

Genes: WP_003641769.1, WP_003641784.1, WP_003641787.1, WP_022638380.1, WP_022638496.1